Galactose metabolism in Rappaport israeli
Subsystem of 1839807.4 (emmamglass/ProbioticsAndWomensHealth), a genome-scale metabolic model of Rappaport israeli. It holds 4 reactions and 7 genes.
The model file names no subsystems; reactions are grouped by the subsystem or pathway that their identifiers have in BiGG, VMH, KEGG or MetaCyc, so a group may be only a fragment of its pathway.
The model names genes by KEGG entries, such as psky:A6B44_09980. These are probably homologs, not this organism's own genes.

1. Protein-N(pai)-phosphohistidine:N-Acetyl-D-galactosamine N(pai)-phosphotransferase (rxn15728_c), EC 2.7.1.69
   N-Acetyl-beta-D-galactosamine + Protein N-pros-phosphohistidine ⇌ N-Acetyl-D-galactosamine 6-phosphate + Protein histidine  (cytosol)
   Genes: psky:A6B44_09980 or psky:A6B44_09975 or chj:NCTC10426_00650 or dno:DNO_0703

2. Protein-N(Pai)-Phosphohistidine:D-Galactosamine N(Pai)-Phosphotransferase (rxn11879_c), EC 2.7.1.69
   D-Chondrosamine + Protein N-pros-phosphohistidine ⇌ D-Galactosamine 6-phosphate + Protein histidine  (cytosol)
   Genes: dno:DNO_0703

3. D-Tagatose 1,6-Bisphosphate D-Glyceraldehyde-3-Phosphate-Lyase (Glycerone-Phosphate-Forming) (rxn00787_c), EC 4.1.2.40
   D-Tagatose 1,6-biphosphate ⇌ Glycerone-phosphate + Glyceraldehyde3-phosphate  (cytosol)
   Genes: chj:NCTC10426_00652

4. Sucrose Alpha-Glucohydrolase (rxn33488_c), EC 3.2.1.10, 3.2.1.20, 3.2.1.26
   Sucrose + H2O ⇌ D-Fructose + ALPHA-D-GLUCOSE  (cytosol)
   Genes: ceg:D0C16_19875 or cmag:CBW24_08775